One subsystem of KBase model GCF_000069945.1, a genome-scale metabolic model of Corynebacterium urealyticum DSM 7109: 11 reactions and 8 genes.
The model file names no subsystems; reactions are grouped by the subsystem or pathway that their identifiers have in BiGG, VMH, KEGG or MetaCyc, so a group may be only a fragment of its pathway.

1. acetyl-CoA:L-serine O-acetyltransferase, EC 2.3.1.30
   Acetyl-CoA + L-Serine -> CoA + O-Acetyl-L-serine  (cytosol)
   Genes: CU_RS08010

2. O3-acetyl-L-serine:hydrogen-sulfide 2-amino-2-carboxyethyltransferase, EC 2.5.1.47, 2.5.1.65
   H2S + O-Acetyl-L-serine -> Acetate + L-Cysteine  (cytosol)
   Genes: CU_RS08005

3. O4-succinyl-L-homoserine:hydrogen sulfide S-(3-amino-3-carboxypropyl)transferase, EC 2.5.1.-, 2.5.1.48
   H2S + O-Succinyl-L-homoserine -> Succinate + Homocysteine  (cytosol)
   Genes: CU_RS02120

4. 5-Methyltetrahydropteroyltri-L-glutamate:L-homocysteine S-methyltransferase, EC 2.1.1.14
   Homocysteine + 5-Methyltetrahydropteroyltri-L-glutamate <-> L-Methionine + Tetrahydropteroyltri-L-glutamate  (cytosol)
   Genes: CU_RS08855

5. ATP:L-methionine S-adenosyltransferase, EC 2.5.1.6
   H2O + ATP + L-Methionine -> Phosphate + PPi + S-Adenosyl-L-methionine + H+  (cytosol)
   Genes: CU_RS04920

6. L-methionine:oxidized-thioredoxin S-oxidoreductase, EC 1.8.4.13, 1.8.4.14
   H2O + L-Methionine + trdox <-> L-Methionine S-oxide + trdrd  (cytosol)
   Genes: CU_RS00630

7. O-acetyl-L-homoserine acetate-lyase (L-homocysteine forming)
   H2S2O3 + O-Acetyl-L-homoserine + trdrd -> Acetate + H+ + Sulfite + Homocysteine + trdox  (cytosol)
   Genes: CU_RS02120

8. S-Adenosyl-L-homocysteine hydrolase, EC 3.3.1.1
   H2O + S-Adenosyl-homocysteine <-> Homocysteine + Adenosine  (cytosol)
   Genes: CU_RS02385

9. 5-Methyltetrahydrofolate:L-homocysteine S-methyltransferase, EC 2.1.1.13
   Homocysteine + 5-Methyltetrahydrofolate -> L-Methionine + Tetrahydrofolate  (cytosol)

10. Acetyl-CoA:L-homoserine O-acetyltransferase, EC 2.3.1.31
   Acetyl-CoA + L-Homoserine -> CoA + O-Acetyl-L-homoserine  (cytosol)
   Genes: CU_RS02115

11. O-acetyl-L-homoserine:hydrogen sulfide S-(3-amino-3-carboxypropyl)transferase, EC 2.5.1.49, 4.2.99.10
   H2S + O-Acetyl-L-homoserine -> Acetate + Homocysteine  (cytosol)
   Genes: CU_RS02120

Genes: CU_RS08010, CU_RS08005, CU_RS02120, CU_RS08855, CU_RS04920, CU_RS00630, CU_RS02115, CU_RS02385

Subsystem: Cysteine and methionine metabolism